One subsystem of AGORA2 Enterococcus faecalis SF1592, a genome-scale metabolic model of Enterococcus faecalis SF1592, version 2.01: 71 reactions and 36 genes.

1. 2,3-Cyclic UMP 3-nucleotidohydrolase, EC 3.1.4.16
   2,3-cyclic UMP(1-) + H2O => 3-UMP(2-) + H+  (cytosol)
   Genes: UCY_RS04595 or UCY_RS17755

2. 2,3-Cyclic CMP 3-nucleotidohydrolase, EC 3.1.4.16
   2,3-Cyclic CMP + H2O => 3-cmp + H+  (cytosol)
   Genes: UCY_RS17755 or UCY_RS04595

3. 2,3-Cyclic AMP 3-nucleotidohydrolase, EC 3.1.4.16
   2,3-Cyclic AMP + H2O => 3-AMP(2-) + H+  (cytosol)
   Genes: UCY_RS17755 or UCY_RS04595

4. 2,3-Cyclic GMP 3-nucleotidohydrolase, EC 3.1.4.16
   2,3-Cyclic GMP + H2O => 3-GMP + H+  (cytosol)
   Genes: UCY_RS04595 or UCY_RS17755

5. Adenylate Kinase, EC 2.7.4.3
   AMP + ATP <=> 2 ADP  (cytosol)
   Genes: 1158630.3.261_17.peg

6. adenylate kinase (Inorganic triphosphate), EC 2.7.4.3
   AMP + triphosphate(5-) <=> ADP + Diphosphate  (cytosol)
   Genes: UCY_RS05225

7. Adentylate Kinase (GTP), EC 2.7.4.10, 2.7.4.4
   AMP + GTP <=> ADP + GDP  (cytosol)
   Genes: 1158630.3.261_17.peg

8. Adenylate Cyclase, EC 4.6.1.1
   ATP => 3,5-cyclic AMP(1-) + Diphosphate  (cytosol)
   Genes: UCY_RS16685 or UCY_RS16685

9. ADPribose Diphosphatase, EC 3.6.1.13
   ADPribose + H2O => AMP + 2 H+ + alpha-D-Ribose 5-phosphate  (cytosol)
   Genes: UCY_RS17065

10. 3, 5-Bisphosphate Nucleotidase, EC 3.1.3.7, 3.1.3.97
   H2O + adenosine 3,5-bismonophosphate(4-) => AMP + phosphate  (cytosol)

11. ATPcytidine 5-Phosphotransferase, EC 2.7.1.213, 2.7.1.48
   ATP + Cytidine => ADP + CMP + H+  (cytosol)
   Genes: UCY_RS08460

12. cytidine kinase (GTP), EC 2.7.1.213, 2.7.1.48
   Cytidine + GTP => CMP + GDP + H+  (cytosol)
   Genes: UCY_RS08460

13. Cytidylate Kinase (CMP), EC 2.7.4.14, 2.7.4.25
   ATP + CMP <=> ADP + CDP  (cytosol)
   Genes: UCY_RS12020

14. adenylate kinase (CTP)
   AMP + CTP <=> ADP + CDP  (cytosol)
   Genes: 1158630.3.261_17.peg

15. Nucleoside-Diphosphate Kinase (ATP:CDP), EC 2.7.4.6
   ATP + CDP <=> ADP + CTP  (cytosol)
   Genes: UCY_RS09465

16. ribonucleoside-triphosphate reductase (CTP), EC 1.17.4.2
   CTP + Reduced thioredoxin => dCTP + H2O + Oxidized thioredoxin  (cytosol)
   Genes: UCY_RS17320

17. adenylate kinase (dCTP)
   AMP + dCTP <=> ADP + dCDP  (cytosol)
   Genes: 1158630.3.261_17.peg

18. Cytidylate Kinase (dCMP), EC 2.7.4.13, 2.7.4.14, 2.7.4.25
   ATP + dCMP <=> ADP + dCDP  (cytosol)
   Genes: UCY_RS12020

19. Nucleoside-Diphosphate Kinase (ATP:dCDP), EC 2.7.4.6
   ATP + dCDP <=> ADP + dCTP  (cytosol)
   Genes: UCY_RS09465

20. Ribonucleoside-Diphosphate Reductase (CDP), EC 1.17.4.1
   CDP + Reduced thioredoxin => dCDP + H2O + Oxidized thioredoxin  (cytosol)
   Genes: UCY_RS06865 and (UCY_RS06870 or UCY_RS11755) and UCY_RS06860

21. Deoxyuridine Kinase (ATP:Deoxyuridine), EC 2.7.1.145, 2.7.1.21
   ATP + Deoxyuridine => ADP + dUMP + H+  (cytosol)
   Genes: UCY_RS16145

22. Thymidylate Synthase, EC 2.1.1.45
   dUMP + 5,10-Methylenetetrahydrofolate => 7,8-Dihydrofolate + dTMP  (cytosol)
   Genes: 1158630.3.1499_20.peg

23. DTMP Kinase, EC 2.7.4.12, 2.7.4.13, 2.7.4.9
   ATP + dTMP => ADP + dTDP  (cytosol)
   Genes: UCY_RS17370

24. adenylate kinase (dTTP)
   AMP + dTTP <=> ADP + dTDP  (cytosol)
   Genes: 1158630.3.261_17.peg

25. Nucleoside-Diphosphate Kinase (ATP:dTDP), EC 2.7.4.6
   ATP + dTDP <=> ADP + dTTP  (cytosol)
   Genes: UCY_RS09465

26. Deoxyuridine Phosphorylase, EC 2.4.2.1, 2.4.2.2, 2.4.2.3, 2.4.2.4
   Deoxyuridine + phosphate <=> 2-Deoxy-D-ribose 1-phosphate + uracil  (cytosol)
   Genes: (UCY_RS05035 or UCY_RS05040) or UCY_RS04985

27. Inosine hydrolase, EC 3.2.2.8
   H2O + Inosine => Hypoxanthine + D-ribose  (cytosol)
   Genes: UCY_RS13820

28. hypoxanthine dehydrogenase, EC 1.17.1.4
   H2O + Hypoxanthine + NAD+ => H+ + NADH + Xanthine  (cytosol)
   Genes: UCY_RS16215 or UCY_RS16215

29. Purine-Nucleoside Phosphorylase (Xanthosine), EC 2.4.2.-, 2.4.2.1
   phosphate + xanthosine <=> alpha-D-Ribose 1-phosphate + Xanthine  (cytosol)
   Genes: UCY_RS05035 or UCY_RS05040

30. Purine-Nucleoside Phosphorylase (Adenosine), EC 2.4.2.1
   Adenosine + phosphate <=> Adenine + alpha-D-Ribose 1-phosphate  (cytosol)
   Genes: UCY_RS05040 or UCY_RS05035

31. adenine deaminase, EC 3.5.4.2
   Adenine + H2O + H+ => Hypoxanthine + Ammonium  (cytosol)
   Genes: UCY_RS10430

32. Nucleoside-Diphosphate Kinase (ATP:GDP), EC 2.7.4.6
   ATP + GDP <=> ADP + GTP  (cytosol)
   Genes: UCY_RS09465

33. Nucleoside-Diphosphate Kinase (ATP:UDP), EC 2.7.4.6
   ATP + UDP <=> ADP + UTP  (cytosol)
   Genes: 1158630.3.977_16.peg

34. CTP Synthase (NH3), EC 6.3.4.2
   ATP + Ammonium + UTP => ADP + CTP + 2 H+ + phosphate  (cytosol)
   Genes: UCY_RS10065

35. UTPcytidine 5-phosphotransferase, EC 2.7.1.48
   Cytidine + UTP => CMP + H+ + UDP  (cytosol)
   Genes: UCY_RS08460

36. ribonucleoside-triphosphate reductase (UTP), EC 1.17.4.2
   Reduced thioredoxin + UTP => dUTP + H2O + Oxidized thioredoxin  (cytosol)
   Genes: UCY_RS17320

37. adenylate kinase (dUTP)
   AMP + dUTP <=> ADP + dUDP  (cytosol)
   Genes: 1158630.3.261_17.peg

38. Nucleoside-Diphosphate Kinase (ATP:dUDP), EC 2.7.4.6
   ATP + dUDP <=> ADP + dUTP  (cytosol)
   Genes: UCY_RS09465

39. Uridine triphosphate:AMP phosphotransferase, EC 2.7.4.10
   AMP + UTP <=> ADP + UDP  (cytosol)
   Genes: 1158630.3.261_17.peg

40. 5-Nucleotidase (AMP), EC 3.1.3.5
   AMP + H2O => Adenosine + phosphate  (cytosol)
   Genes: UCY_RS04595

41. Ribonucleoside-Diphosphate Reductase (ADP), EC 1.17.4.1
   ADP + Reduced thioredoxin => dADP + H2O + Oxidized thioredoxin  (cytosol)
   Genes: UCY_RS06860 and UCY_RS06865 and (UCY_RS06870 or UCY_RS11755)

42. adenylate kinase (dATP)
   AMP + dATP <=> ADP + dADP  (cytosol)
   Genes: 1158630.3.261_17.peg

43. guanylate kinase (GMPdATP), EC 2.7.4.8
   dATP + GMP <=> dADP + GDP  (cytosol)
   Genes: UCY_RS19155 or UCY_RS16335

44. Nucleoside-Diphosphate Kinase (ATP:dADP), EC 2.7.4.6
   ATP + dADP <=> ADP + dATP  (cytosol)
   Genes: UCY_RS09465

45. ATP:AMP Phosphotransferase Ec:2.7.4.11
   ATP + dAMP(2-) <=> ADP + dADP  (cytosol)
   Genes: UCY_RS05225

46. Ribonucleoside-Diphosphate Reductase (GDP), EC 1.17.4.1
   GDP + Reduced thioredoxin => dGDP + H2O + Oxidized thioredoxin  (cytosol)
   Genes: UCY_RS06865 and (UCY_RS06870 or UCY_RS11755) and UCY_RS06860

47. adenylate kinase (dGTP)
   AMP + dGTP <=> ADP + dGDP  (cytosol)
   Genes: 1158630.3.261_17.peg

48. Deoxyguanylate Kinase (dGMP:ATP), EC 2.7.4.12, 2.7.4.13, 2.7.4.8
   ATP + dGMP <=> ADP + dGDP  (cytosol)
   Genes: UCY_RS19155 or UCY_RS16335

49. Nucleoside-Diphosphate Kinase (ATP:dGDP), EC 2.7.4.6
   ATP + dGDP <=> ADP + dGTP  (cytosol)
   Genes: UCY_RS09465

50. Ribonucleoside-Diphosphate Reductase (UDP), EC 1.17.4.1
   Reduced thioredoxin + UDP => dUDP + H2O + Oxidized thioredoxin  (cytosol)
   Genes: UCY_RS06860 and UCY_RS06865 and (UCY_RS11755 or UCY_RS06870)

51. ribonucleoside-triphosphate reductase (ATP), EC 1.17.4.2
   ATP + Reduced thioredoxin => dATP + H2O + Oxidized thioredoxin  (cytosol)
   Genes: UCY_RS17320

52. ribonucleoside-triphosphate reductase (GTP), EC 1.17.4.2
   GTP + Reduced thioredoxin => dGTP + H2O + Oxidized thioredoxin  (cytosol)
   Genes: UCY_RS17320

53. Sulfate Adenylyltransferase, EC 2.7.7.4
   ATP + H+ + sulfate => 5-adenylyl sulfate(2-) + Diphosphate  (cytosol)
   Genes: 1158630.3.1258_11.peg

54. Thymidine Kinase (ATP:Thymidine), EC 2.7.1.145, 2.7.1.21
   ATP + Thymidine => ADP + dTMP + H+  (cytosol)
   Genes: UCY_RS16145

55. uridylate kinase (UMP), EC 2.7.4.22
   ATP + UMP => ADP + UDP  (cytosol)
   Genes: 1158630.3.2165_15.peg

56. Adenylosuccinate Synthase, EC 6.3.4.4
   L-aspartate + GTP + IMP => N6-(1,2-Dicarboxyethyl)-AMP + GDP + 2 H+ + phosphate  (cytosol)
   Genes: 1158630.3.88.peg

57. ITPcytidine 5-phosphotransferase, EC 2.7.4.14
   Cytidine + ITP(3-) => CMP + H+ + IDP(3-)  (cytosol)
   Genes: UCY_RS12020

58. Nucleoside-Diphosphate Kinase (ATP:IDP), EC 2.7.4.6
   ATP + IDP(3-) <=> ADP + ITP(3-)  (cytosol)
   Genes: UCY_RS09465

59. Deoxyadenosine Deaminase, EC 3.5.4.4
   2-deoxyadenosine + H2O + H+ => Deoxyinosine + Ammonium  (cytosol)
   Genes: UCY_RS04975

60. Deoxyadenosine Kinase, EC 2.7.1.145, 2.7.1.74, 2.7.1.76
   ATP + 2-deoxyadenosine => ADP + dAMP(2-) + H+  (cytosol)
   Genes: UCY_RS08070 and UCY_RS08070

61. 5-Nucleotidase (dAMP), EC 3.1.3.5, 3.1.3.89
   dAMP(2-) + H2O => 2-deoxyadenosine + phosphate  (cytosol)
   Genes: UCY_RS04595

62. Guanylate Kinase (GMP:ATP), EC 2.7.4.8
   ATP + GMP <=> ADP + GDP  (cytosol)
   Genes: UCY_RS16335 or UCY_RS19155

63. GMP Reductase, EC 1.7.1.7
   GMP + 2 H+ + NADPH => IMP + NADP+ + Ammonium  (cytosol)
   Genes: 1158630.3.2194.peg

64. IMP Dehydrogenase, EC 1.1.1.205
   H2O + IMP + NAD+ => H+ + NADH + Xanthosine 5-phosphate  (cytosol)
   Genes: 1158630.3.1850_19.peg or 1158630.3.206_19.peg

65. GMP Synthase, EC 6.3.5.2
   ATP + L-glutamine + H2O + Xanthosine 5-phosphate => AMP + L-glutamate + GMP + 2 H+ + Diphosphate  (cytosol)
   Genes: 1158630.3.36_17.peg

66. 5-Nucleotidase (GMP), EC 3.1.3.5
   GMP + H2O => Guanosine + phosphate  (cytosol)
   Genes: UCY_RS04595

67. Guanosine ribohydrolase, EC 3.2.2.1
   Guanosine + H2O => Guanine + D-ribose  (cytosol)
   Genes: UCY_RS13820

68. 5-Nucleotidase (XMP), EC 3.1.3.5
   H2O + Xanthosine 5-phosphate => phosphate + xanthosine  (cytosol)
   Genes: UCY_RS04595

69. Xanthosine hydrolase, EC 3.2.2.8
   H2O + xanthosine => D-ribose + Xanthine  (cytosol)
   Genes: UCY_RS13820

70. 5-Nucleotidase (dGMP), EC 3.1.3.5, 3.1.3.89
   dGMP + H2O => Deoxyguanosine + phosphate  (cytosol)
   Genes: UCY_RS04595

71. ATP:Deoxyguanosine 5-Phosphotransferase, EC 2.7.1.113
   ATP + Deoxyguanosine => ADP + dGMP + H+  (cytosol)
   Genes: UCY_RS08070 and UCY_RS08070

Genes: UCY_RS04595, UCY_RS17755, UCY_RS10430, 1158630.3.261_17.peg, UCY_RS05225, UCY_RS16685, UCY_RS17065, 1158630.3.88.peg, UCY_RS10065, UCY_RS08460, UCY_RS12020, UCY_RS04975, UCY_RS08070, UCY_RS19155, UCY_RS16335, UCY_RS17370, UCY_RS16145, UCY_RS05035, UCY_RS05040, UCY_RS04985, 1158630.3.2194.peg, 1158630.3.36_17.peg, UCY_RS13820, UCY_RS16215, 1158630.3.1850_19.peg, 1158630.3.206_19.peg, UCY_RS09465, 1158630.3.977_16.peg, UCY_RS06860, UCY_RS06865, UCY_RS06870, UCY_RS11755, UCY_RS17320, 1158630.3.1258_11.peg, 1158630.3.1499_20.peg, 1158630.3.2165_15.peg

Subsystem: Nucleotide interconversion